A KEGG organism pathway
Organism: Rhodococcus pyridinivorans TG9 (Prokaryotes > Bacteria > Actinomycetota > Rhodococcus) (part 8 of 9)
Derived from the reference map by orthology, which does not show that the pathway is active here.

Further reactions
UDP-N-acetylmuramoyl-L-alanyl-gamma-D-glutamyl-meso-2,6-diaminopimelate <=> UDP-N-acetylmuramoyl-L-alanyl-D-glutamyl-6-carboxy-L-lysyl-D-alanyl-D-alanine. ATP + UDP-N-acetylmuramoyl-L-alanyl-gamma-D-glutamyl-meso-2,6-diaminopimelate + D-Alanyl-D-alanine <=> ADP + Orthophosphate + UDP-N-acetylmuramoyl-L-alanyl-D-glutamyl-6-carboxy-L-lysyl-D-alanyl-D-alanine (R04617, EC 6.3.2.10). Catalysed by UDP-N-acetylmuramoyl-tripeptide--D-alanyl-D-alanine ligase: CEJ39_16420.
UDP-N-acetylmuramoyl-L-alanyl-D-glutamyl-6-carboxy-L-lysyl-D-alanyl-D-alanine <=> Undecaprenyl-diphospho-N-acetylmuramoyl-L-alanyl-D-glutamyl-meso-2,6-diaminopimeloyl-D-alanyl-D-alanine. UDP-N-acetylmuramoyl-L-alanyl-D-glutamyl-6-carboxy-L-lysyl-D-alanyl-D-alanine + di-trans,poly-cis-Undecaprenyl phosphate <=> UMP + Undecaprenyl-diphospho-N-acetylmuramoyl-L-alanyl-D-glutamyl-meso-2,6-diaminopimeloyl-D-alanyl-D-alanine (R05630, EC 2.7.8.13). Catalysed by phospho-N-acetylmuramoyl-pentapeptide-transferase: CEJ39_16415.
Undecaprenyl-diphospho-N-acetylmuramoyl-L-alanyl-D-glutamyl-meso-2,6-diaminopimeloyl-D-alanyl-D-alanine <=> Undecaprenyl-diphospho-N-acetylmuramoyl-(N-acetylglucosamine)-L-alanyl-D-glutamyl-meso-2,6-diaminopimeloyl-D-alanyl-D-alanine. Undecaprenyl-diphospho-N-acetylmuramoyl-L-alanyl-D-glutamyl-meso-2,6-diaminopimeloyl-D-alanyl-D-alanine + UDP-N-acetyl-alpha-D-glucosamine <=> Undecaprenyl-diphospho-N-acetylmuramoyl-(N-acetylglucosamine)-L-alanyl-D-glutamyl-meso-2,6-diaminopimeloyl-D-alanyl-D-alanine + UDP (R05032, EC 2.4.1.227). Catalysed by UDP-N-acetylglucosamine--N-acetylmuramyl-(pentapeptide) pyrophosphoryl-undecaprenol N-acetylglucosamine transferase: murG (CEJ39_16400), CEJ39_21175.
UDP-glucose <=> D-Glucose 1-phosphate. UDP-glucose + H2O <=> UMP + D-Glucose 1-phosphate (R00287, EC 3.6.1.9). Catalysed by nucleoside triphosphate diphosphatase: CEJ39_08150.
Sucrose <=> D-Glucose + D-Fructose. Sucrose + H2O <=> D-Fructose + D-Glucose (R00801, EC 3.2.1.20). Catalysed by alpha-glucosidase: CEJ39_11085.
alpha,alpha-Trehalose <=> D-Glucose. alpha,alpha-Trehalose + H2O <=> 2 D-Glucose (R00010, EC 3.2.1.28). Catalysed by alpha,alpha-trehalase: CEJ39_17450.
UDP-glucose <=> alpha,alpha'-Trehalose 6-phosphate. UDP-glucose + alpha-D-Glucose 6-phosphate <=> UDP + alpha,alpha'-Trehalose 6-phosphate (R02737, EC 2.4.1.15). Catalysed by trehalose 6-phosphate synthase: CEJ39_05895, CEJ39_20580.
alpha,alpha'-Trehalose 6-phosphate <=> alpha,alpha-Trehalose. alpha,alpha'-Trehalose 6-phosphate + H2O <=> alpha,alpha-Trehalose + Orthophosphate (R02778, EC 3.1.3.12). Catalysed by trehalose 6-phosphate phosphatase: otsB (CEJ39_14685).
Cellobiose <=> D-Glucose. Cellobiose + H2O <=> 2 D-Glucose (R00306, EC 3.2.1.21). Catalysed by beta-glucosidase: CEJ39_09695.
Cellodextrin <=> Cellobiose. Cellodextrin + (n-2) H2O <=> (n-2) D-Glucose + Cellobiose (R02887, EC 3.2.1.21). Catalysed by beta-glucosidase: CEJ39_09695.
beta-D-Glucoside <=> D-Glucose. beta-D-Glucoside + H2O <=> D-Glucose + ROH (R03527, EC 3.2.1.21). Catalysed by beta-glucosidase: CEJ39_09695.
D-Glucuronolactone <=> D-Glucarate. D-Glucuronolactone + NAD+ + 2 H2O <=> D-Glucarate + NADH + H+ (R02957, EC 1.2.1.3). Catalysed by aldehyde dehydrogenase (NAD+): CEJ39_06595, CEJ39_10155, CEJ39_22480.
2,5-Dioxopentanoate <=> 2-Oxoglutarate. 2,5-Dioxopentanoate + NAD+ + H2O <=> 2-Oxoglutarate + NADH + H+ (R11768, EC 1.2.1.-). Catalysed by alpha-ketoglutaric semialdehyde dehydrogenase: CEJ39_04445.
O-Succinyl-L-homoserine <=> 2-Oxobutanoate. O-Succinyl-L-homoserine + H2O <=> 2-Oxobutanoate + Succinate + Ammonia (R00999, EC 2.5.1.48). Catalysed by cystathionine gamma-synthase: CEJ39_08270.
O-Succinyl-L-homoserine <=> L-Homocysteine. O-Succinyl-L-homoserine + Hydrogen sulfide <=> L-Homocysteine + Succinate (R01288, EC 2.5.1.48, 2.5.1.-). Catalysed by cystathionine gamma-synthase: CEJ39_08270; O-succinylhomoserine sulfhydrylase: CEJ39_21090.
Toluate <=> cis-1,2-Dihydroxy-4-methylcyclohexa-3,5-diene-1-carboxylate. Toluate + Oxygen + NADPH + H+ <=> cis-1,2-Dihydroxy-4-methylcyclohexa-3,5-diene-1-carboxylate + NADP+ (R05291, EC 1.14.12.-). Catalysed by benzoate/toluate 1,2-dioxygenase subunit alpha: benA; benzoate/toluate 1,2-dioxygenase subunit beta: benB; benzoate/toluate 1,2-dioxygenase reductase component: CEJ39_00975.
cis-1,2-Dihydroxy-4-methylcyclohexa-3,5-diene-1-carboxylate <=> 4-Methylcatechol. cis-1,2-Dihydroxy-4-methylcyclohexa-3,5-diene-1-carboxylate + NADP+ <=> 4-Methylcatechol + CO2 + NADPH + H+ (R05293, EC 1.3.1.67). Catalysed by dihydroxycyclohexadiene carboxylate dehydrogenase: benD.
Indole-3-acetaldehyde <=> Indole-3-acetate. Indole-3-acetaldehyde + NAD+ + H2O <=> Indole-3-acetate + NADH + H+ (R02678, EC 1.2.1.3). Catalysed by aldehyde dehydrogenase (NAD+): CEJ39_06595, CEJ39_10155, CEJ39_22480.
(Indol-3-yl)acetamide <=> Indole-3-acetate. (Indol-3-yl)acetamide + H2O <=> Indole-3-acetate + Ammonia (R03096, EC 3.5.1.4). Catalysed by amidase: CEJ39_17315, CEJ39_23320.
3-Oxoadipate <=> 2-Maleylacetate. 3-Oxoadipate + NAD+ <=> 2-Maleylacetate + NADH + H+ (R02988, EC 1.3.1.32). Catalysed by maleylacetate reductase: CEJ39_07955, CEJ39_21870.
3-Oxoadipate <=> 2-Maleylacetate. 3-Oxoadipate + NADP+ <=> 2-Maleylacetate + NADPH + H+ (R02989, EC 1.3.1.32). Catalysed by maleylacetate reductase: CEJ39_07955, CEJ39_21870.
3-Hydroxyanthranilate <=> Cinnavalininate. 2 3-Hydroxyanthranilate + 4 Oxygen <=> Cinnavalininate + 2 Superoxide + 2 Hydrogen peroxide + 2 H+ (R02670, EC 1.11.1.21, 1.11.1.6). Catalysed by catalase: CEJ39_03190, CEJ39_03240, CEJ39_04745; catalase-peroxidase: katG.
Nicotinate D-ribonucleotide <=> Nicotinate. Nicotinate D-ribonucleotide + Diphosphate + ADP + Orthophosphate <=> Nicotinate + 5-Phospho-alpha-D-ribose 1-diphosphate + ATP + H2O + H+ (R01724, EC 6.3.4.21). Catalysed by nicotinate phosphoribosyltransferase: CEJ39_10715.
Nicotinate <=> Nicotinamide. Nicotinamide + H2O <=> Nicotinate + Ammonia (R01268, EC 3.5.1.19). Catalysed by nicotinamidase/pyrazinamidase: CEJ39_10710.
Nicotinate D-ribonucleotide <=> Deamino-NAD+. Deamino-NAD+ + H2O <=> AMP + Nicotinate D-ribonucleotide (R03004, EC 3.6.1.22, 3.6.1.9). Catalysed by NAD+ diphosphatase: CEJ39_18260; nucleoside triphosphate diphosphatase: CEJ39_08150.
Nicotinate D-ribonucleotide <=> Nicotinate D-ribonucleoside. Nicotinate D-ribonucleotide + H2O <=> Nicotinate D-ribonucleoside + Orthophosphate (R03346, EC 3.1.3.5). Catalysed by 5'-nucleotidase: CEJ39_04100; 5'-nucleotidase: CEJ39_14390; 5'/3'-nucleotidase: CEJ39_20560.
Nicotinate D-ribonucleoside <=> Nicotinate. Nicotinate D-ribonucleoside + Orthophosphate <=> Nicotinate + alpha-D-Ribose 1-phosphate + H+ (R02295, EC 2.4.2.1). Catalysed by purine-nucleoside phosphorylase: CEJ39_18860.
NAD+ <=> NADP+. ATP + NAD+ <=> ADP + NADP+ (R00104, EC 2.7.1.23). Catalysed by NAD+ kinase: CEJ39_15440.
NAD+ <=> Nicotinamide. NAD+ + Histone N6-acetyl-L-lysine + H2O <=> Nicotinamide + Histone-L-lysine + O-Acetyl-ADP-ribose + H+ (R10633, EC 2.3.1.286). Catalysed by NAD-dependent protein deacetylase/lipoamidase: CEJ39_10285.
NAD+ <=> Nicotinamide. NAD+ + Protein N6-acetyl-L-lysine + H2O <=> Nicotinamide + Protein lysine + O-Acetyl-ADP-ribose + H+ (R10634, EC 2.3.1.286). Catalysed by NAD-dependent protein deacetylase/lipoamidase: CEJ39_10285.
NAD+ <=> NADP+. NADPH + NAD+ + H+ <=> NADP+ + NADH + H+ (R13176, EC 7.1.1.1). Catalysed by proton-translocating NAD(P)+ transhydrogenase subunit alpha: CEJ39_10295, CEJ39_10300; proton-translocating NAD(P)+ transhydrogenase subunit beta: CEJ39_10305.
dGDP <=> dGTP. dGTP + Pyruvate <=> dGDP + Phosphoenolpyruvate (R01858, EC 2.7.1.40). Catalysed by pyruvate kinase: pyk.
dGDP <=> dGMP. ATP + dGMP <=> ADP + dGDP (R02090, EC 2.7.4.8). Catalysed by guanylate kinase: CEJ39_13095.
dCDP <=> dCMP. ATP + dCMP <=> ADP + dCDP (R01665, EC 2.7.4.25). Catalysed by CMP/dCMP kinase: CEJ39_15385.
Links Enzyme N6-(lipoyl)lysine + 4-Methyl-2-oxopentanoate and [Dihydrolipoyllysine-residue (2-methylpropanoyl)transferase] S-(3-methylbutanoyl)dihydrolipoyllysine. 4-Methyl-2-oxopentanoate + Enzyme N6-(lipoyl)lysine <=> [Dihydrolipoyllysine-residue (2-methylpropanoyl)transferase] S-(3-methylbutanoyl)dihydrolipoyllysine + CO2 (R01702, EC 1.2.4.4). Catalysed by 2-oxoisovalerate dehydrogenase E1 component subunit alpha: pdhA; 2-oxoisovalerate dehydrogenase E1 component subunit beta: CEJ39_10320; 2-oxoisovalerate dehydrogenase E1 component: CEJ39_22355.
1,4-beta-D-Mannan <=> D-Mannose. 1,4-beta-D-Mannan + (n-1) H2O <=> n D-Mannose (R01332, EC 3.2.1.78). Catalysed by mannan endo-1,4-beta-mannosidase: CEJ39_13790, CEJ39_22185.
L-Alanine <=> D-Alanine (R00401, EC 5.1.1.1). Catalysed by alanine racemase: CEJ39_19230.
(1R,6S)-1,6-Dihydroxycyclohexa-2,4-diene-1-carboxylate <=> Benzoate. Benzoate + NADPH + H+ + Oxygen <=> (1R,6S)-1,6-Dihydroxycyclohexa-2,4-diene-1-carboxylate + NADP+ (R05622, EC 1.14.12.10). Catalysed by benzoate/toluate 1,2-dioxygenase subunit alpha: benA; benzoate/toluate 1,2-dioxygenase subunit beta: benB; benzoate/toluate 1,2-dioxygenase reductase component: CEJ39_00975.
Formate <=> CO2. Formate + NAD+ <=> H+ + CO2 + NADH (R00519, EC 1.17.1.9). Catalysed by formate dehydrogenase major subunit: CEJ39_10970, CEJ39_10975; formate dehydrogenase iron-sulfur subunit: CEJ39_10965.
L-Citrulline <=> L-Arginine. L-Arginine + H2O <=> L-Citrulline + Ammonia (R00552, EC 3.5.3.6). Catalysed by arginine deiminase: arcA (CEJ39_07870).
4-Guanidinobutanamide <=> 4-Guanidinobutanoate. 4-Guanidinobutanamide + H2O <=> 4-Guanidinobutanoate + Ammonia (R03180, EC 3.5.1.4). Catalysed by amidase: CEJ39_17315, CEJ39_23320.
Indole <=> L-Tryptophan. L-Serine + Indole <=> L-Tryptophan + H2O (R00674, EC 4.2.1.20). Catalysed by tryptophan synthase alpha chain: CEJ39_15980; tryptophan synthase beta chain: trpB.
3-Dehydroshikimate <=> Shikimate. Shikimate + NAD+ <=> 3-Dehydroshikimate + NADH + H+ (R06847, EC 1.1.1.24). Catalysed by quinate/shikimate dehydrogenase (NAD+): CEJ39_20805.
Pyridoxal phosphate <=> Pyridoxamine phosphate. Pyridoxamine phosphate + H2O + Oxygen <=> Pyridoxal phosphate + Ammonia + Hydrogen peroxide (R00277, EC 1.4.3.5). Catalysed by pyridoxamine 5'-phosphate oxidase: pdxH, CEJ39_08030.
Pyridoxamine phosphate <=> Pyridoxamine. ATP + Pyridoxamine <=> ADP + Pyridoxamine phosphate (R02493, EC 2.7.1.35). Catalysed by pyridoxine kinase: thiD.
O-Phospho-L-serine <=> L-Cysteine. O-Phospho-L-serine + Hydrogen sulfide <=> L-Cysteine + Orthophosphate (R07274, EC 2.5.1.47). Catalysed by cysteine synthase: CEJ39_20160, cysK.
O-Phospho-L-serine <=> S-Sulfo-L-cysteine. O-Phospho-L-serine + Thiosulfate <=> S-Sulfo-L-cysteine + Orthophosphate (R12092, EC 2.8.5.1). Catalysed by S-sulfo-L-cysteine synthase (3-phospho-L-serine-dependent): CEJ39_01350.
Androstenedione <=> Androsta-1,4-diene-3,17-dione. Androstenedione + Acceptor <=> Androsta-1,4-diene-3,17-dione + Reduced acceptor (R09884, EC 1.3.99.4). Catalysed by 3-oxosteroid 1-dehydrogenase: CEJ39_05375, CEJ39_21530, CEJ39_21565.
Androsta-1,4-diene-3,17-dione <=> 9alpha-Hydroxyandrosta-1,4-diene-3,17-dione. Androsta-1,4-diene-3,17-dione + 2 Reduced ferredoxin + 2 H+ + Oxygen <=> 9alpha-Hydroxyandrosta-1,4-diene-3,17-dione + 2 Oxidized ferredoxin + H2O (R09860, EC 1.14.15.30). Catalysed by 3-ketosteroid 9alpha-monooxygenase subunit A: CEJ39_05385, CEJ39_05605, CEJ39_21920; 3-ketosteroid 9alpha-monooxygenase subunit B: CEJ39_05620, CEJ39_19740.
3-Hydroxy-9,10-secoandrosta-1,3,5(10)-triene-9,17-dione <=> 3,4-Dihydroxy-9,10-secoandrosta-1,3,5(10)-triene-9,17-dione. 3-Hydroxy-9,10-secoandrosta-1,3,5(10)-triene-9,17-dione + Reduced FMN + Oxygen <=> 3,4-Dihydroxy-9,10-secoandrosta-1,3,5(10)-triene-9,17-dione + FMN + H2O (R09819, EC 1.14.14.12). Catalysed by 3-hydroxy-9,10-secoandrosta-1,3,5(10)-triene-9,17-dione monooxygenase: CEJ39_05390, CEJ39_05645, CEJ39_21890; 3-hydroxy-9,10-secoandrosta-1,3,5(10)-triene-9,17-dione monooxygenase reductase component: CEJ39_05405, CEJ39_21550.
3,4-Dihydroxy-9,10-secoandrosta-1,3,5(10)-triene-9,17-dione <=> 3-Hydroxy-5,9,17-trioxo-4,5:9,10-disecoandrosta-1(10),2-dien-4-oate. 3,4-Dihydroxy-9,10-secoandrosta-1,3,5(10)-triene-9,17-dione + Oxygen <=> 3-Hydroxy-5,9,17-trioxo-4,5:9,10-disecoandrosta-1(10),2-dien-4-oate (R04597, EC 1.13.11.25). Catalysed by 3,4-dihydroxy-9,10-secoandrosta-1,3,5(10)-triene-9,17-dione 4,5-dioxygenase: CEJ39_05400, CEJ39_05650, bphC (CEJ39_21895).
3-Hydroxy-5,9,17-trioxo-4,5:9,10-disecoandrosta-1(10),2-dien-4-oate <=> 3-[(3aS,4S,7aS)-7a-Methyl-1,5-dioxo-octahydro-1H-inden-4-yl]propanoate. 3-Hydroxy-5,9,17-trioxo-4,5:9,10-disecoandrosta-1(10),2-dien-4-oate + H2O <=> 3-[(3aS,4S,7aS)-7a-Methyl-1,5-dioxo-octahydro-1H-inden-4-yl]propanoate + (2Z,4Z)-2-Hydroxyhexa-2,4-dienoate (R09883, EC 3.7.1.17). Catalysed by 4,5:9,10-diseco-3-hydroxy-5,9,17-trioxoandrosta-1(10),2-diene-4-oate hydrolase: CEJ39_05395.
3-[(3aS,4S,7aS)-7a-Methyl-1,5-dioxo-octahydro-1H-inden-4-yl]propanoate <=> 3-[(3aS,4S,7aS)-7a-Methyl-1,5-dioxo-octahydro-1H-inden-4-yl]propanoyl-CoA. ATP + 3-[(3aS,4S,7aS)-7a-Methyl-1,5-dioxo-octahydro-1H-inden-4-yl]propanoate + CoA <=> AMP + Diphosphate + 3-[(3aS,4S,7aS)-7a-Methyl-1,5-dioxo-octahydro-1H-inden-4-yl]propanoyl-CoA (R10769, EC 6.2.1.41). Catalysed by HIP---CoA ligase: CEJ39_05495.
Thymine <=> Thymidine. Thymidine + Orthophosphate <=> Thymine + 2-Deoxy-D-ribose 1-phosphate (R01570, EC 2.4.2.2, 2.4.2.4). Catalysed by thymidine phosphorylase: CEJ39_18910; purine/pyrimidine-nucleoside phosphorylase: CEJ39_14195.
dTTP <=> dTMP. dTTP + H2O <=> dTMP + Diphosphate (R11323, EC 3.6.1.9, 3.6.1.-). Catalysed by nucleoside triphosphate diphosphatase: CEJ39_08150; nucleoside triphosphate pyrophosphatase: CEJ39_18690.
Thymidine <=> dTMP. dTMP + H2O <=> Thymidine + Orthophosphate (R01569, EC 3.1.3.5). Catalysed by 5'-nucleotidase: CEJ39_04100; 5'-nucleotidase: CEJ39_14390; 5'/3'-nucleotidase: CEJ39_20560.
7,8-Diaminononanoate <=> 8-Amino-7-(carboxyamino)nonanoate. 7,8-Diaminononanoate + CO2 <=> 8-Amino-7-(carboxyamino)nonanoate (R12933, EC 6.3.3.3). Catalysed by dethiobiotin synthetase: CEJ39_16220.
3-Hydroxypimeloyl-CoA <=> 3-Oxopimeloyl-CoA. 3-Hydroxypimeloyl-CoA + NAD+ <=> 3-Oxopimeloyl-CoA + NADH + H+ (R05305, EC 1.1.1.35). Catalysed by 3-hydroxyacyl-CoA dehydrogenase / enoyl-CoA hydratase / 3-hydroxybutyryl-CoA epimerase: CEJ39_04525.
3-Oxopimeloyl-CoA <=> Glutaryl-CoA. 3-Oxopimeloyl-CoA + CoA <=> Glutaryl-CoA + Acetyl-CoA (R05586, EC 2.3.1.16). Catalysed by acetyl-CoA acyltransferase: CEJ39_02055.
Biotin <=> Biotinyl-5'-AMP. ATP + Biotin <=> Diphosphate + Biotinyl-5'-AMP (R01074, EC 6.3.4.15). Catalysed by BirA family transcriptional regulator, biotin operon repressor / biotin---[acetyl-CoA-carboxylase] ligase: CEJ39_18675.
Biotinyl-5'-AMP <=> Holo-[carboxylase]. Biotinyl-5'-AMP + Apo-[carboxylase] <=> AMP + Holo-[carboxylase] (R05145, EC 6.3.4.15). Catalysed by BirA family transcriptional regulator, biotin operon repressor / biotin---[acetyl-CoA-carboxylase] ligase: CEJ39_18675.
(S)-Allantoin <=> (R)(-)-Allantoin (R03925, EC 5.1.99.3). Catalysed by allantoin racemase: CEJ39_06745.
Urea <=> Urea-1-carboxylate. ATP + Urea + HCO3- <=> ADP + Orthophosphate + Urea-1-carboxylate (R00774, EC 6.3.4.6). Catalysed by urea/guanidine carboxylase: CEJ39_09635.
Urea-1-carboxylate <=> CO2. Urea-1-carboxylate + H2O <=> 2 CO2 + 2 Ammonia (R00005, EC 3.5.1.54). Catalysed by allophanate hydrolase: atzF (CEJ39_20695).
Urea <=> HCO3-. Urea + 2 H2O <=> HCO3- + 2 Ammonia (R13420, EC 3.5.1.5). Catalysed by urease subunit alpha: CEJ39_14060; urease subunit beta: ureB (CEJ39_14065); urease subunit gamma: CEJ39_14070.
HCO3- <=> CO2. HCO3- + H+ <=> CO2 + H2O (R10092, EC 4.2.1.1). Catalysed by carbonic anhydrase: CEJ39_05180.
ADP-glucose <=> alpha-Maltose 1-phosphate. ADP-glucose + D-Glucose 1-phosphate <=> ADP + alpha-Maltose 1-phosphate (R11530, EC 2.4.1.342). Catalysed by alpha-maltose-1-phosphate synthase: CEJ39_09125.
alpha-Maltose 1-phosphate <=> Amylose. alpha-Maltose 1-phosphate + Amylose(n) <=> Orthophosphate + Amylose(n+2) (R09994, EC 2.4.99.16). Catalysed by starch synthase (maltosyl-transferring): CEJ39_10695.
Starch <=> Dextrin. Starch <=> Dextrin + Maltose (R02112, EC 3.2.1.1). Catalysed by maltose alpha-D-glucosyltransferase / alpha-amylase: treS (CEJ39_06795).
Maltodextrin <=> Maltose. Maltodextrin + H2O <=> Maltose (R11262, EC 3.2.1.1). Catalysed by maltose alpha-D-glucosyltransferase / alpha-amylase: treS.
Maltose <=> D-Glucose. Maltose + H2O <=> 2 D-Glucose (R00028, EC 3.2.1.20). Catalysed by alpha-glucosidase: CEJ39_11085.
Maltose <=> alpha,alpha-Trehalose (R01557, EC 5.4.99.16). Catalysed by maltose alpha-D-glucosyltransferase / alpha-amylase: treS.
Maltose <=> D-Glucose. Amylose + n D-Glucose <=> n Maltose (R05196, EC 2.4.1.25). Catalysed by 4-alpha-glucanotransferase: malQ.
Maltose <=> alpha-Maltose 1-phosphate. ATP + Maltose <=> ADP + alpha-Maltose 1-phosphate (R09945, EC 2.7.1.175). Catalysed by maltokinase: CEJ39_06790.
4a-Hydroxytetrahydrobiopterin <=> Dihydrobiopterin. 4a-Hydroxytetrahydrobiopterin <=> Dihydrobiopterin + H2O (R04734, EC 4.2.1.96). Catalysed by 4a-hydroxytetrahydrobiopterin dehydratase: CEJ39_08975.
Tetrahydrobiopterin <=> 7,8-Dihydrobiopterin. Tetrahydrobiopterin + NADP+ <=> 7,8-Dihydrobiopterin + NADPH + H+ (R11765, EC 1.5.1.3). Catalysed by dihydrofolate reductase: CEJ39_07610.
Naringenin <=> Naringenin 7-O-beta-D-glucoside. Naringenin 7-O-beta-D-glucoside + H2O <=> Naringenin + beta-D-Glucose (R13081, EC 3.2.1.21). Catalysed by beta-glucosidase: CEJ39_09695.
Ectoine <=> 5-Hydroxyectoine. Ectoine + 2-Oxoglutarate + Oxygen <=> 5-Hydroxyectoine + Succinate + CO2 (R08050, EC 1.14.11.55). Catalysed by ectoine hydroxylase: thpD (CEJ39_06835).
(S)-4-Hydroxymandelonitrile <=> Dhurrin. Dhurrin + H2O <=> (S)-4-Hydroxymandelonitrile + beta-D-Glucose (R10035, EC 3.2.1.21). Catalysed by beta-glucosidase: CEJ39_09695.
Reduced FMN <=> FMN. Reduced FMN + NADP+ <=> FMN + NADPH + H+ (R05706, EC 1.5.1.38). Catalysed by FMN reductase: CEJ39_09990, CEJ39_15665.
Reduced FMN <=> Dimethylbenzimidazole. Reduced FMN + Oxygen <=> Dimethylbenzimidazole + D-Erythrose 4-phosphate + H2O (R09083, EC 1.13.11.79). Catalysed by 5,6-dimethylbenzimidazole synthase: bluB (CEJ39_06250).
Methylamine <=> Formaldehyde. Methylamine + H2O + 2 Amicyanin <=> Formaldehyde + Ammonia + 2 Reduced amicyanin + 2 H+ (R00606, EC 1.4.9.1). Catalysed by methylamine dehydrogenase light chain: CEJ39_03535.
Formaldehyde <=> Formate. 2 Formaldehyde + H2O <=> Formate + Methanol (R00614, EC 1.2.98.1). Catalysed by formaldehyde dismutase / methanol dehydrogenase: mdo (CEJ39_19735).
S-(Hydroxymethyl)glutathione <=> S-Formylglutathione. S-(Hydroxymethyl)glutathione + NAD+ <=> S-Formylglutathione + NADH + H+ (R06983, EC 1.1.1.284). Catalysed by S-(hydroxymethyl)glutathione dehydrogenase / alcohol dehydrogenase: CEJ39_17035.
Methylamine <=> N-Methyl-L-glutamate. Methylamine + L-Glutamate <=> Ammonia + N-Methyl-L-glutamate (R01586, EC 2.1.1.21). Catalysed by methylamine---glutamate N-methyltransferase subunit A: CEJ39_11285; methylamine---glutamate N-methyltransferase subunit B: CEJ39_11280; methylamine---glutamate N-methyltransferase subunit C: CEJ39_11275.
Trimethylamine <=> Trimethylamine N-oxide. Trimethylamine + NADPH + H+ + Oxygen <=> Trimethylamine N-oxide + NADP+ + H2O (R05623, EC 1.14.13.148). Catalysed by trimethylamine monooxygenase: CEJ39_10890.
Acetone <=> Methyl acetate. Acetone + NADPH + H+ + Oxygen <=> Methyl acetate + NADP+ + H2O (R10704, EC 1.14.13.226). Catalysed by acetone monooxygenase (methyl acetate-forming): CEJ39_00255.
Methyl acetate <=> Acetate. Methyl acetate + H2O <=> Acetate + Methanol (R10705, EC 3.1.1.114). Catalysed by methyl acetate hydrolase: CEJ39_00215.
5-Oxoproline <=> L-Glutamate. ATP + 5-Oxoproline + 2 H2O <=> ADP + Orthophosphate + L-Glutamate (R00251, EC 3.5.2.9). Catalysed by 5-oxoprolinase (ATP-hydrolysing) subunit A: CEJ39_05260.
Propanoate <=> Propanoyl-CoA. ATP + Propanoate + CoA <=> AMP + Diphosphate + Propanoyl-CoA (R00925, EC 6.2.1.1, 6.2.1.17). Catalysed by acetyl-CoA synthetase: acs, CEJ39_11950; propionyl-CoA synthetase: prpE (CEJ39_07230).
Propanoate <=> Propanoyl phosphate. ATP + Propanoate <=> ADP + Propanoyl phosphate (R01353, EC 2.7.2.1). Catalysed by acetate kinase: CEJ39_21040.
D-Tagatose 6-phosphate <=> D-Tagatose 1,6-bisphosphate. D-Tagatose 6-phosphate + ATP <=> D-Tagatose 1,6-bisphosphate + ADP (R03236, EC 2.7.1.11). Catalysed by 6-phosphofructokinase 2: CEJ39_13165; ATP-dependent phosphofructokinase / diphosphate-dependent phosphofructokinase: CEJ39_17690.
D-Tagatose 6-phosphate <=> D-Tagatose 1,6-bisphosphate. CTP + D-Tagatose 6-phosphate <=> CDP + D-Tagatose 1,6-bisphosphate (R03237, EC 2.7.1.11). Catalysed by 6-phosphofructokinase 2: CEJ39_13165.
D-Tagatose 6-phosphate <=> D-Tagatose 1,6-bisphosphate. UTP + D-Tagatose 6-phosphate <=> UDP + D-Tagatose 1,6-bisphosphate (R03238, EC 2.7.1.11). Catalysed by 6-phosphofructokinase 2: CEJ39_13165.
D-Tagatose 6-phosphate <=> D-Tagatose 1,6-bisphosphate. ITP + D-Tagatose 6-phosphate <=> IDP + D-Tagatose 1,6-bisphosphate (R03239, EC 2.7.1.11). Catalysed by 6-phosphofructokinase 2: CEJ39_13165.
myo-Inositol 4-phosphate <=> myo-Inositol. myo-Inositol 4-phosphate + H2O <=> myo-Inositol + Orthophosphate (R01186, EC 3.1.3.25). Catalysed by myo-inositol-1(or 4)-monophosphatase: CEJ39_12535, CEJ39_16030.
4-Aminobutyraldehyde <=> 4-Aminobutanoate. 4-Aminobutyraldehyde + NADP+ + H2O <=> 4-Aminobutanoate + NADPH + H+ (R01986, EC 1.2.1.3). Catalysed by aldehyde dehydrogenase (NAD+): CEJ39_06595, CEJ39_10155, CEJ39_22480.
4-Aminobutyraldehyde <=> 4-Aminobutanoate. 4-Aminobutyraldehyde + NAD+ + H2O <=> 4-Aminobutanoate + NADH + H+ (R02549, EC 1.2.1.3). Catalysed by aldehyde dehydrogenase (NAD+): CEJ39_06595, CEJ39_10155, CEJ39_22480.
Putrescine <=> 4-Aminobutyraldehyde. Putrescine + Pyruvate <=> 4-Aminobutyraldehyde + L-Alanine (R08714, EC 2.6.1.113). Catalysed by putrescine---pyruvate transaminase: CEJ39_12400.
3,4-Dihydroxymandelaldehyde <=> 3,4-Dihydroxyphenylethyleneglycol. 3,4-Dihydroxyphenylethyleneglycol + NAD+ <=> 3,4-Dihydroxymandelaldehyde + NADH + H+ (R04880, EC 1.1.1.1). Catalysed by S-(hydroxymethyl)glutathione dehydrogenase / alcohol dehydrogenase: CEJ39_17035; alcohol dehydrogenase, propanol-preferring: CEJ39_22035.
N-Methylhydantoin <=> N-Carbamoylsarcosine. ATP + N-Methylhydantoin + 2 H2O <=> ADP + Orthophosphate + N-Carbamoylsarcosine (R03187, EC 3.5.2.14). Catalysed by N-methylhydantoinase A: CEJ39_23280; N-methylhydantoinase B: CEJ39_23275.
L-Glutamate 5-semialdehyde <=> L-Glutamate. L-Glutamate 5-semialdehyde + NAD+ + H2O <=> L-Glutamate + NADH + H+ (R00245, EC 1.2.1.88). Catalysed by RHH-type transcriptional regulator, proline utilization regulon repressor / proline dehydrogenase / delta 1-pyrroline-5-carboxylate dehydrogenase: CEJ39_22305.
3'-Phosphoadenylyl sulfate <=> Adenylyl sulfate. 3'-Phosphoadenylyl sulfate + H2O <=> Adenylyl sulfate + Orthophosphate (R00508, EC 3.1.3.7). Catalysed by 3'(2'), 5'-bisphosphate nucleotidase: CEJ39_10445; bifunctional oligoribonuclease and PAP phosphatase NrnA: CEJ39_12055.
UDP-L-arabinose <=> UDP-L-arabinofuranose (R09009, EC 5.4.99.9). Catalysed by UDP-galactopyranose mutase: glf.
sn-Glycerol 3-phosphate <=> Glycerol. sn-Glycerol 3-phosphate + H2O <=> Glycerol + Orthophosphate (R00841, EC 3.1.3.21). Catalysed by glycerol-1-phosphatase: CEJ39_15455.
sn-Glycerol 3-phosphate <=> Glycerone phosphate. sn-Glycerol 3-phosphate + NAD+ <=> Glycerone phosphate + NADH + H+ (R00842, EC 1.1.1.94). Catalysed by glycerol-3-phosphate dehydrogenase (NAD(P)+): CEJ39_01015, CEJ39_17550.
sn-Glycerol 3-phosphate <=> Glycerone phosphate. sn-Glycerol 3-phosphate + NADP+ <=> Glycerone phosphate + NADPH + H+ (R00844, EC 1.1.1.94). Catalysed by glycerol-3-phosphate dehydrogenase (NAD(P)+): CEJ39_01015, CEJ39_17550.
sn-Glycerol 3-phosphate <=> Glycerol. ATP + Glycerol <=> ADP + sn-Glycerol 3-phosphate (R00847, EC 2.7.1.30). Catalysed by glycerol kinase: glpK (CEJ39_18815).
sn-Glycerol 3-phosphate <=> Glycerone phosphate. sn-Glycerol 3-phosphate + FAD <=> Glycerone phosphate + FADH2 (R00848, EC 1.1.5.3). Catalysed by glycerol-3-phosphate dehydrogenase: CEJ39_18810.
Ethanolamine <=> Acetaldehyde. Ethanolamine <=> Acetaldehyde + Ammonia (R00749, EC 4.3.1.7). Catalysed by ethanolamine ammonia-lyase large subunit: CEJ39_00630; ethanolamine ammonia-lyase small subunit: CEJ39_00625.
CDP-diacylglycerol <=> Phosphatidylglycerophosphate. CDP-diacylglycerol + sn-Glycerol 3-phosphate <=> CMP + Phosphatidylglycerophosphate (R01801, EC 2.7.8.5). Catalysed by CDP-diacylglycerol---glycerol-3-phosphate 3-phosphatidyltransferase: pgsA (CEJ39_12220).
CDP-diacylglycerol + Phosphatidylglycerol <=> Cardiolipin. Phosphatidylglycerol + CDP-diacylglycerol <=> Cardiolipin + CMP (R02030, EC 2.7.8.41). Catalysed by cardiolipin synthase (CMP-forming): CEJ39_15335.
D-Glucose 6-phosphate <=> D-Glucose. ATP + D-Glucose <=> ADP + D-Glucose 6-phosphate (R00299, EC 2.7.1.2). Catalysed by glucokinase: CEJ39_16535, CEJ39_22460.
D-Glucose 6-phosphate <=> D-Fructose 6-phosphate (R00771, EC 5.3.1.9). Catalysed by glucose-6-phosphate isomerase: CEJ39_22920.
D-Glucose 6-phosphate <=> 1D-myo-Inositol 3-phosphate (R07324, EC 5.5.1.4). Catalysed by myo-inositol-1-phosphate synthase: CEJ39_02500.
Glutathione <=> Cys-Gly. Glutathione + H2O <=> Cys-Gly + L-Glutamate (R00494, EC 3.4.19.13). Catalysed by gamma-glutamyltranspeptidase / glutathione hydrolase: CEJ39_04435, ggt (CEJ39_19715).
Cys-Gly <=> Glycine + L-Cysteine. Cys-Gly + H2O <=> L-Cysteine + Glycine (R00899, EC 3.4.11.1, 3.4.11.2). Catalysed by leucyl aminopeptidase: CEJ39_16685; aminopeptidase N: pepN (CEJ39_11115), pepN (CEJ39_14650).
Glutathione <=> (5-L-Glutamyl)-L-amino acid. Glutathione + L-Amino acid <=> Cys-Gly + (5-L-Glutamyl)-L-amino acid (R01262, EC 2.3.2.2). Catalysed by gamma-glutamyltranspeptidase / glutathione hydrolase: CEJ39_04435, ggt.
R-S-Glutathione <=> R-S-Cysteinylglycine. R-S-Glutathione + H2O <=> R-S-Cysteinylglycine + L-Glutamate (R03916, EC 2.3.2.2). Catalysed by gamma-glutamyltranspeptidase / glutathione hydrolase: CEJ39_04435, ggt.
R-S-Cysteinylglycine <=> S-Substituted L-cysteine. R-S-Cysteinylglycine + H2O <=> S-Substituted L-cysteine + Glycine (R04951, EC 3.4.11.1, 3.4.11.2). Catalysed by leucyl aminopeptidase: CEJ39_16685; aminopeptidase N: pepN.
Glutathione disulfide <=> Glutathione. Hydrogen peroxide + 2 Glutathione <=> Glutathione disulfide + 2 H2O (R00274, EC 1.11.1.9). Catalysed by glutathione peroxidase: CEJ39_06245, CEJ39_15020.
Nitroalkane <=> Nitrite. Ethylnitronate + Oxygen + Reduced FMN <=> Acetaldehyde + Nitrite + FMN + H2O (R00025, EC 1.13.12.16). Catalysed by nitronate monooxygenase: CEJ39_13965, CEJ39_17460.
Peptide <=> L-Proline. Peptide + H2O <=> L-Proline + Peptide (R00135, EC 3.4.11.5). Catalysed by proline iminopeptidase: pip (CEJ39_16760).
Formamide <=> Ammonia. Formamide + H2O <=> Formate + Ammonia (R00524, EC 3.5.1.49). Catalysed by formamidase: CEJ39_08595.
L-Asparagine <=> L-Aspartate. ATP + L-Aspartate + L-Glutamine + H2O <=> AMP + Diphosphate + L-Asparagine + L-Glutamate (R00578, EC 6.3.5.4). Catalysed by asparagine synthase (glutamine-hydrolysing): asnB (CEJ39_16640).
ITP <=> IMP. ITP + H2O <=> IMP + Diphosphate (R00720, EC 3.6.1.66). Catalysed by XTP/dITP diphosphohydrolase: rdgB; nucleoside triphosphate diphosphatase: CEJ39_08150.
ITP <=> IDP. ATP + IDP <=> ADP + ITP (R00722, EC 2.7.4.6). Catalysed by nucleoside-diphosphate kinase: CEJ39_11380.
Ethanol <=> Acetaldehyde. Ethanol + NADP+ <=> Acetaldehyde + NADPH + H+ (R00746, EC 1.1.1.2). Catalysed by alcohol dehydrogenase (NADP+): CEJ39_20620.
Ethanol <=> Acetaldehyde. Ethanol + NAD+ <=> Acetaldehyde + NADH + H+ (R00754, EC 1.1.1.1). Catalysed by S-(hydroxymethyl)glutathione dehydrogenase / alcohol dehydrogenase: CEJ39_17035; alcohol dehydrogenase, propanol-preferring: CEJ39_22035.
Mannitol <=> D-Fructose. Mannitol + NAD+ <=> D-Fructose + NADH + H+ (R00868, EC 1.1.1.67). Catalysed by mannitol 2-dehydrogenase: CEJ39_08725.
D-Sorbitol <=> D-Fructose. D-Sorbitol + NAD+ <=> D-Fructose + NADH + H+ (R00875, EC 1.1.1.14). Catalysed by L-iditol 2-dehydrogenase: CEJ39_08720.
Dolichyl phosphate D-mannose <=> GDP-mannose + Dolichyl phosphate. GDP-mannose + Dolichyl phosphate <=> GDP + Dolichyl phosphate D-mannose (R01009, EC 2.4.1.83). Catalysed by dolichol-phosphate mannosyltransferase: CEJ39_15055.

The pathway described above: Metabolic pathways - Rhodococcus pyridinivorans TG9
KEGG pathway rby01100
